1496.2542.PATRIC.KEGGprot.bhi (csbl/cdifficile_diet_interactions): Glucosinolate biosynthesis
Organism: an organism or community that the file does not name
6 reactions and 1 gene.
The model file names no subsystems; reactions are grouped by the subsystem or pathway that their identifiers have in BiGG, VMH, KEGG or MetaCyc, so a group may be only a fragment of its pathway.
Gene identifiers with a prefix, such as cdf:CD630_09900, appear to be sequence matches in KEGG and can belong to other species.

1. 2-(2'-methylthio)ethylmalate hydroxymutase, EC 5.4.4.-
   2-(2'-Methylthio)ethylmalate <-> 3-(2'-Methylthio)ethylmalate  (cytosol)
   Genes: cdf:CD630_09900

2. 2-(3'-methylthio)heptylmalate hydroxymutase, EC 5.4.4.-
   2-(7'-Methylthio)heptylmalate <-> 3-(7'-Methylthio)heptylmalate  (cytosol)
   Genes: cdf:CD630_09900

3. 2-(3'-methylthio)butylmalate hydroxymutase, EC 5.4.4.-
   2-(4'-Methylthio)butylmalate <-> 3-(4'-Methylthio)butylmalate  (cytosol)
   Genes: cdf:CD630_09900

4. 2-(3'-methylthio)pentylmalate hydroxymutase, EC 5.4.4.-
   2-(5'-Methylthio)pentylmalate <-> 3-(5'-Methylthio)pentylmalate  (cytosol)
   Genes: cdf:CD630_09900

5. 2-(3'-methylthio)hexylmalate hydroxymutase, EC 5.4.4.-
   2-(6'-Methylthio)hexylmalate <-> 3-(6'-Methylthio)hexylmalate  (cytosol)
   Genes: cdf:CD630_09900

6. 2-(3'-methylthio)propylmalate hydroxymutase, EC 5.4.4.-
   2-(3'-Methylthio)propylmalate <-> 3-(3'-Methylthio)propylmalate  (cytosol)
   Genes: cdf:CD630_09900